Transcription in Lactococcus cremoris subsp. cremoris MG1363 (part 6 of 7)
Subsystem of pcLactis_Model (pcLactis), a genome-scale metabolic model of Lactococcus cremoris subsp. cremoris MG1363. It holds 1104 reactions and 2 genes.

917. R_TU1G1R_498_Initiation
   10 ATP C10H12N5O13P3 + GTP C10H12N5O14P3 + 3 UTP C9H11N2O15P3 + 2 CTP C9H12N3O14P3 → 15 Diphosphate + TU1G1R_498_Initiated  (cytosol)
   Genes: RNAP_sf_Enzyme_c

918. R_TU1G1R_498
   304 ATP C10H12N5O13P3 + 175 GTP C10H12N5O14P3 + 270 UTP C9H11N2O15P3 + 147 CTP C9H12N3O14P3 + TU1G1R_498_Initiated → 896 Diphosphate + TU1G1R_498  (cytosol)
   Genes: Transcription_Complex_Enzyme_c

919. R_TU1G1R_500_Initiation
   2 ATP C10H12N5O13P3 + 4 GTP C10H12N5O14P3 + 9 UTP C9H11N2O15P3 + CTP C9H12N3O14P3 → 15 Diphosphate + TU1G1R_500_Initiated  (cytosol)
   Genes: RNAP_sf_Enzyme_c

920. R_TU1G1R_500
   460 ATP C10H12N5O13P3 + 352 GTP C10H12N5O14P3 + 502 UTP C9H11N2O15P3 + 263 CTP C9H12N3O14P3 + TU1G1R_500_Initiated → 1577 Diphosphate + TU1G1R_500  (cytosol)
   Genes: Transcription_Complex_Enzyme_c

921. R_TU1G1R_506_Initiation
   10 ATP C10H12N5O13P3 + GTP C10H12N5O14P3 + 3 UTP C9H11N2O15P3 + 2 CTP C9H12N3O14P3 → 15 Diphosphate + TU1G1R_506_Initiated  (cytosol)
   Genes: RNAP_sf_Enzyme_c

922. R_TU1G1R_506
   370 ATP C10H12N5O13P3 + 224 GTP C10H12N5O14P3 + 519 UTP C9H11N2O15P3 + 254 CTP C9H12N3O14P3 + TU1G1R_506_Initiated → 1367 Diphosphate + TU1G1R_506  (cytosol)
   Genes: Transcription_Complex_Enzyme_c

923. R_TU1G1R_508_Initiation
   7 ATP C10H12N5O13P3 + 3 GTP C10H12N5O14P3 + 4 UTP C9H11N2O15P3 + 2 CTP C9H12N3O14P3 → 15 Diphosphate + TU1G1R_508_Initiated  (cytosol)
   Genes: RNAP_sf_Enzyme_c

924. R_TU1G1R_508
   352 ATP C10H12N5O13P3 + 228 GTP C10H12N5O14P3 + 497 UTP C9H11N2O15P3 + 287 CTP C9H12N3O14P3 + TU1G1R_508_Initiated → 1364 Diphosphate + TU1G1R_508  (cytosol)
   Genes: Transcription_Complex_Enzyme_c

925. R_TU1G1R_518_Initiation
   5 ATP C10H12N5O13P3 + 5 GTP C10H12N5O14P3 + 6 UTP C9H11N2O15P3 → 15 Diphosphate + TU1G1R_518_Initiated  (cytosol)
   Genes: RNAP_sf_Enzyme_c

926. R_TU1G1R_518
   721 ATP C10H12N5O13P3 + 499 GTP C10H12N5O14P3 + 736 UTP C9H11N2O15P3 + 368 CTP C9H12N3O14P3 + TU1G1R_518_Initiated → 2324 Diphosphate + TU1G1R_518  (cytosol)
   Genes: Transcription_Complex_Enzyme_c

927. R_TU1G1R_520_Initiation
   9 ATP C10H12N5O13P3 + 2 GTP C10H12N5O14P3 + 3 UTP C9H11N2O15P3 + 2 CTP C9H12N3O14P3 → 15 Diphosphate + TU1G1R_520_Initiated  (cytosol)
   Genes: RNAP_sf_Enzyme_c

928. R_TU1G1R_520
   370 ATP C10H12N5O13P3 + 301 GTP C10H12N5O14P3 + 489 UTP C9H11N2O15P3 + 258 CTP C9H12N3O14P3 + TU1G1R_520_Initiated → 1418 Diphosphate + TU1G1R_520  (cytosol)
   Genes: Transcription_Complex_Enzyme_c

929. R_TU1G1R_522_Initiation
   6 ATP C10H12N5O13P3 + 2 GTP C10H12N5O14P3 + 5 UTP C9H11N2O15P3 + 3 CTP C9H12N3O14P3 → 15 Diphosphate + TU1G1R_522_Initiated  (cytosol)
   Genes: RNAP_sf_Enzyme_c

930. R_TU1G1R_522
   619 ATP C10H12N5O13P3 + 352 GTP C10H12N5O14P3 + 520 UTP C9H11N2O15P3 + 271 CTP C9H12N3O14P3 + TU1G1R_522_Initiated → 1762 Diphosphate + TU1G1R_522  (cytosol)
   Genes: Transcription_Complex_Enzyme_c

931. R_TU1G1R_524_Initiation
   5 ATP C10H12N5O13P3 + 5 GTP C10H12N5O14P3 + 4 UTP C9H11N2O15P3 + 2 CTP C9H12N3O14P3 → 15 Diphosphate + TU1G1R_524_Initiated  (cytosol)
   Genes: RNAP_sf_Enzyme_c

932. R_TU1G1R_524
   467 ATP C10H12N5O13P3 + 308 GTP C10H12N5O14P3 + 418 UTP C9H11N2O15P3 + 276 CTP C9H12N3O14P3 + TU1G1R_524_Initiated → 1469 Diphosphate + TU1G1R_524  (cytosol)
   Genes: Transcription_Complex_Enzyme_c

933. R_TU1G1R_528_Initiation
   9 ATP C10H12N5O13P3 + 2 GTP C10H12N5O14P3 + 4 UTP C9H11N2O15P3 + CTP C9H12N3O14P3 → 15 Diphosphate + TU1G1R_528_Initiated  (cytosol)
   Genes: RNAP_sf_Enzyme_c

934. R_TU1G1R_528
   308 ATP C10H12N5O13P3 + 196 GTP C10H12N5O14P3 + 293 UTP C9H11N2O15P3 + 132 CTP C9H12N3O14P3 + TU1G1R_528_Initiated → 929 Diphosphate + TU1G1R_528  (cytosol)
   Genes: Transcription_Complex_Enzyme_c

935. R_TU1G1R_534_Initiation
   5 ATP C10H12N5O13P3 + 3 GTP C10H12N5O14P3 + 7 UTP C9H11N2O15P3 + CTP C9H12N3O14P3 → 15 Diphosphate + TU1G1R_534_Initiated  (cytosol)
   Genes: RNAP_sf_Enzyme_c

936. R_TU1G1R_534
   403 ATP C10H12N5O13P3 + 250 GTP C10H12N5O14P3 + 354 UTP C9H11N2O15P3 + 198 CTP C9H12N3O14P3 + TU1G1R_534_Initiated → 1205 Diphosphate + TU1G1R_534  (cytosol)
   Genes: Transcription_Complex_Enzyme_c

937. R_TU1G1R_538_Initiation
   4 ATP C10H12N5O13P3 + 2 GTP C10H12N5O14P3 + 7 UTP C9H11N2O15P3 + 3 CTP C9H12N3O14P3 → 15 Diphosphate + TU1G1R_538_Initiated  (cytosol)
   Genes: RNAP_sf_Enzyme_c

938. R_TU1G1R_538
   195 ATP C10H12N5O13P3 + 110 GTP C10H12N5O14P3 + 182 UTP C9H11N2O15P3 + 103 CTP C9H12N3O14P3 + TU1G1R_538_Initiated → 590 Diphosphate + TU1G1R_538  (cytosol)
   Genes: Transcription_Complex_Enzyme_c

939. R_TU1G1R_542_Initiation
   4 ATP C10H12N5O13P3 + GTP C10H12N5O14P3 + 7 UTP C9H11N2O15P3 + 4 CTP C9H12N3O14P3 → 15 Diphosphate + TU1G1R_542_Initiated  (cytosol)
   Genes: RNAP_sf_Enzyme_c

940. R_TU1G1R_542
   533 ATP C10H12N5O13P3 + 362 GTP C10H12N5O14P3 + 750 UTP C9H11N2O15P3 + 382 CTP C9H12N3O14P3 + TU1G1R_542_Initiated → 2027 Diphosphate + TU1G1R_542  (cytosol)
   Genes: Transcription_Complex_Enzyme_c

941. R_TU1G1R_546_Initiation
   5 ATP C10H12N5O13P3 + 3 GTP C10H12N5O14P3 + 6 UTP C9H11N2O15P3 + 2 CTP C9H12N3O14P3 → 15 Diphosphate + TU1G1R_546_Initiated  (cytosol)
   Genes: RNAP_sf_Enzyme_c

942. R_TU1G1R_546
   397 ATP C10H12N5O13P3 + 251 GTP C10H12N5O14P3 + 380 UTP C9H11N2O15P3 + 216 CTP C9H12N3O14P3 + TU1G1R_546_Initiated → 1244 Diphosphate + TU1G1R_546  (cytosol)
   Genes: Transcription_Complex_Enzyme_c

943. R_TU1G1R_554_Initiation
   7 ATP C10H12N5O13P3 + 3 GTP C10H12N5O14P3 + 5 UTP C9H11N2O15P3 + CTP C9H12N3O14P3 → 15 Diphosphate + TU1G1R_554_Initiated  (cytosol)
   Genes: RNAP_sf_Enzyme_c

944. R_TU1G1R_554
   451 ATP C10H12N5O13P3 + 274 GTP C10H12N5O14P3 + 390 UTP C9H11N2O15P3 + 210 CTP C9H12N3O14P3 + TU1G1R_554_Initiated → 1325 Diphosphate + TU1G1R_554  (cytosol)
   Genes: Transcription_Complex_Enzyme_c

945. R_TU1G1R_564_Initiation
   7 ATP C10H12N5O13P3 + 3 GTP C10H12N5O14P3 + 6 UTP C9H11N2O15P3 → 15 Diphosphate + TU1G1R_564_Initiated  (cytosol)
   Genes: RNAP_sf_Enzyme_c

946. R_TU1G1R_564
   191 ATP C10H12N5O13P3 + 156 GTP C10H12N5O14P3 + 182 UTP C9H11N2O15P3 + 91 CTP C9H12N3O14P3 + TU1G1R_564_Initiated → 620 Diphosphate + TU1G1R_564  (cytosol)
   Genes: Transcription_Complex_Enzyme_c

947. R_TU1G1R_568_Initiation
   8 ATP C10H12N5O13P3 + 2 GTP C10H12N5O14P3 + 6 UTP C9H11N2O15P3 → 15 Diphosphate + TU1G1R_568_Initiated  (cytosol)
   Genes: RNAP_sf_Enzyme_c

948. R_TU1G1R_568
   657 ATP C10H12N5O13P3 + 399 GTP C10H12N5O14P3 + 592 UTP C9H11N2O15P3 + 313 CTP C9H12N3O14P3 + TU1G1R_568_Initiated → 1961 Diphosphate + TU1G1R_568  (cytosol)
   Genes: Transcription_Complex_Enzyme_c

949. R_TU1G1R_574_Initiation
   8 ATP C10H12N5O13P3 + 2 GTP C10H12N5O14P3 + 6 UTP C9H11N2O15P3 → 15 Diphosphate + TU1G1R_574_Initiated  (cytosol)
   Genes: RNAP_sf_Enzyme_c

950. R_TU1G1R_574
   629 ATP C10H12N5O13P3 + 381 GTP C10H12N5O14P3 + 576 UTP C9H11N2O15P3 + 331 CTP C9H12N3O14P3 + TU1G1R_574_Initiated → 1917 Diphosphate + TU1G1R_574  (cytosol)
   Genes: Transcription_Complex_Enzyme_c

951. R_TU1G1R_576_Initiation
   10 ATP C10H12N5O13P3 + 4 GTP C10H12N5O14P3 + 2 UTP C9H11N2O15P3 → 15 Diphosphate + TU1G1R_576_Initiated  (cytosol)
   Genes: RNAP_sf_Enzyme_c

952. R_TU1G1R_576
   335 ATP C10H12N5O13P3 + 218 GTP C10H12N5O14P3 + 304 UTP C9H11N2O15P3 + 174 CTP C9H12N3O14P3 + TU1G1R_576_Initiated → 1031 Diphosphate + TU1G1R_576  (cytosol)
   Genes: Transcription_Complex_Enzyme_c

953. R_TU1G1R_578_Initiation
   5 ATP C10H12N5O13P3 + 2 GTP C10H12N5O14P3 + 6 UTP C9H11N2O15P3 + 3 CTP C9H12N3O14P3 → 15 Diphosphate + TU1G1R_578_Initiated  (cytosol)
   Genes: RNAP_sf_Enzyme_c

954. R_TU1G1R_578
   190 ATP C10H12N5O13P3 + 123 GTP C10H12N5O14P3 + 180 UTP C9H11N2O15P3 + 112 CTP C9H12N3O14P3 + TU1G1R_578_Initiated → 605 Diphosphate + TU1G1R_578  (cytosol)
   Genes: Transcription_Complex_Enzyme_c

955. R_TU1G1R_588_Initiation
   7 ATP C10H12N5O13P3 + 4 GTP C10H12N5O14P3 + 4 UTP C9H11N2O15P3 + CTP C9H12N3O14P3 → 15 Diphosphate + TU1G1R_588_Initiated  (cytosol)
   Genes: RNAP_sf_Enzyme_c

956. R_TU1G1R_588
   110 ATP C10H12N5O13P3 + 69 GTP C10H12N5O14P3 + 77 UTP C9H11N2O15P3 + 55 CTP C9H12N3O14P3 + TU1G1R_588_Initiated → 311 Diphosphate + TU1G1R_588  (cytosol)
   Genes: Transcription_Complex_Enzyme_c

957. R_TU1G1R_590_Initiation
   6 ATP C10H12N5O13P3 + 4 GTP C10H12N5O14P3 + 4 UTP C9H11N2O15P3 + 2 CTP C9H12N3O14P3 → 15 Diphosphate + TU1G1R_590_Initiated  (cytosol)
   Genes: RNAP_sf_Enzyme_c

958. R_TU1G1R_590
   119 ATP C10H12N5O13P3 + 74 GTP C10H12N5O14P3 + 79 UTP C9H11N2O15P3 + 63 CTP C9H12N3O14P3 + TU1G1R_590_Initiated → 335 Diphosphate + TU1G1R_590  (cytosol)
   Genes: Transcription_Complex_Enzyme_c

959. R_TU1G1R_594_Initiation
   6 ATP C10H12N5O13P3 + GTP C10H12N5O14P3 + 7 UTP C9H11N2O15P3 + 2 CTP C9H12N3O14P3 → 15 Diphosphate + TU1G1R_594_Initiated  (cytosol)
   Genes: RNAP_sf_Enzyme_c

960. R_TU1G1R_594
   356 ATP C10H12N5O13P3 + 273 GTP C10H12N5O14P3 + 424 UTP C9H11N2O15P3 + 269 CTP C9H12N3O14P3 + TU1G1R_594_Initiated → 1322 Diphosphate + TU1G1R_594  (cytosol)
   Genes: Transcription_Complex_Enzyme_c

961. R_TU1G1R_596_Initiation
   9 ATP C10H12N5O13P3 + 2 GTP C10H12N5O14P3 + 4 UTP C9H11N2O15P3 + CTP C9H12N3O14P3 → 15 Diphosphate + TU1G1R_596_Initiated  (cytosol)
   Genes: RNAP_sf_Enzyme_c

962. R_TU1G1R_596
   453 ATP C10H12N5O13P3 + 314 GTP C10H12N5O14P3 + 444 UTP C9H11N2O15P3 + 210 CTP C9H12N3O14P3 + TU1G1R_596_Initiated → 1421 Diphosphate + TU1G1R_596  (cytosol)
   Genes: Transcription_Complex_Enzyme_c

963. R_TU1G1R_600_Initiation
   3 ATP C10H12N5O13P3 + 8 GTP C10H12N5O14P3 + 3 UTP C9H11N2O15P3 + 2 CTP C9H12N3O14P3 → 15 Diphosphate + TU1G1R_600_Initiated  (cytosol)
   Genes: RNAP_sf_Enzyme_c

964. R_TU1G1R_600
   14 ATP C10H12N5O13P3 + 12 GTP C10H12N5O14P3 + 13 UTP C9H11N2O15P3 + 16 CTP C9H12N3O14P3 + TU1G1R_600_Initiated → 55 Diphosphate + TU1G1R_600  (cytosol)
   Genes: Transcription_Complex_Enzyme_c

965. R_TU1G1R_602_Initiation
   7 ATP C10H12N5O13P3 + 3 GTP C10H12N5O14P3 + 4 UTP C9H11N2O15P3 + 2 CTP C9H12N3O14P3 → 15 Diphosphate + TU1G1R_602_Initiated  (cytosol)
   Genes: RNAP_sf_Enzyme_c

966. R_TU1G1R_602
   649 ATP C10H12N5O13P3 + 466 GTP C10H12N5O14P3 + 600 UTP C9H11N2O15P3 + 330 CTP C9H12N3O14P3 + TU1G1R_602_Initiated → 2045 Diphosphate + TU1G1R_602  (cytosol)
   Genes: Transcription_Complex_Enzyme_c

967. R_TU1G1R_608_Initiation
   10 ATP C10H12N5O13P3 + 3 GTP C10H12N5O14P3 + 2 UTP C9H11N2O15P3 + CTP C9H12N3O14P3 → 15 Diphosphate + TU1G1R_608_Initiated  (cytosol)
   Genes: RNAP_sf_Enzyme_c

968. R_TU1G1R_608
   1140 ATP C10H12N5O13P3 + 813 GTP C10H12N5O14P3 + 1039 UTP C9H11N2O15P3 + 664 CTP C9H12N3O14P3 + TU1G1R_608_Initiated → 3656 Diphosphate + TU1G1R_608  (cytosol)
   Genes: Transcription_Complex_Enzyme_c

969. R_TU1G1R_610_Initiation
   4 ATP C10H12N5O13P3 + 2 GTP C10H12N5O14P3 + 5 UTP C9H11N2O15P3 + 5 CTP C9H12N3O14P3 → 15 Diphosphate + TU1G1R_610_Initiated  (cytosol)
   Genes: RNAP_sf_Enzyme_c

970. R_TU1G1R_610
   629 ATP C10H12N5O13P3 + 353 GTP C10H12N5O14P3 + 544 UTP C9H11N2O15P3 + 285 CTP C9H12N3O14P3 + TU1G1R_610_Initiated → 1811 Diphosphate + TU1G1R_610  (cytosol)
   Genes: Transcription_Complex_Enzyme_c

971. R_TU1G1R_612_Initiation
   5 ATP C10H12N5O13P3 + 4 GTP C10H12N5O14P3 + 7 UTP C9H11N2O15P3 → 15 Diphosphate + TU1G1R_612_Initiated  (cytosol)
   Genes: RNAP_sf_Enzyme_c

972. R_TU1G1R_612
   413 ATP C10H12N5O13P3 + 317 GTP C10H12N5O14P3 + 410 UTP C9H11N2O15P3 + 203 CTP C9H12N3O14P3 + TU1G1R_612_Initiated → 1343 Diphosphate + TU1G1R_612  (cytosol)
   Genes: Transcription_Complex_Enzyme_c

973. R_TU1G1R_614_Initiation
   6 ATP C10H12N5O13P3 + 5 GTP C10H12N5O14P3 + 5 UTP C9H11N2O15P3 → 15 Diphosphate + TU1G1R_614_Initiated  (cytosol)
   Genes: RNAP_sf_Enzyme_c

974. R_TU1G1R_614
   157 ATP C10H12N5O13P3 + 104 GTP C10H12N5O14P3 + 139 UTP C9H11N2O15P3 + 70 CTP C9H12N3O14P3 + TU1G1R_614_Initiated → 470 Diphosphate + TU1G1R_614  (cytosol)
   Genes: Transcription_Complex_Enzyme_c

975. R_TU1G1R_616_Initiation
   8 ATP C10H12N5O13P3 + GTP C10H12N5O14P3 + 5 UTP C9H11N2O15P3 + 2 CTP C9H12N3O14P3 → 15 Diphosphate + TU1G1R_616_Initiated  (cytosol)
   Genes: RNAP_sf_Enzyme_c

976. R_TU1G1R_616
   427 ATP C10H12N5O13P3 + 338 GTP C10H12N5O14P3 + 542 UTP C9H11N2O15P3 + 282 CTP C9H12N3O14P3 + TU1G1R_616_Initiated → 1589 Diphosphate + TU1G1R_616  (cytosol)
   Genes: Transcription_Complex_Enzyme_c

977. R_TU1G1R_618_Initiation
   7 ATP C10H12N5O13P3 + 3 GTP C10H12N5O14P3 + 5 UTP C9H11N2O15P3 + CTP C9H12N3O14P3 → 15 Diphosphate + TU1G1R_618_Initiated  (cytosol)
   Genes: RNAP_sf_Enzyme_c

978. R_TU1G1R_618
   985 ATP C10H12N5O13P3 + 714 GTP C10H12N5O14P3 + 958 UTP C9H11N2O15P3 + 455 CTP C9H12N3O14P3 + TU1G1R_618_Initiated → 3112 Diphosphate + TU1G1R_618  (cytosol)
   Genes: Transcription_Complex_Enzyme_c

979. R_TU1G1R_626_Initiation
   3 ATP C10H12N5O13P3 + 5 GTP C10H12N5O14P3 + 3 UTP C9H11N2O15P3 + 5 CTP C9H12N3O14P3 → 15 Diphosphate + TU1G1R_626_Initiated  (cytosol)
   Genes: RNAP_sf_Enzyme_c

980. R_TU1G1R_626
   13 ATP C10H12N5O13P3 + 16 GTP C10H12N5O14P3 + 13 UTP C9H11N2O15P3 + 16 CTP C9H12N3O14P3 + TU1G1R_626_Initiated → 58 Diphosphate + TU1G1R_626  (cytosol)
   Genes: Transcription_Complex_Enzyme_c

981. R_TU1G1R_628_Initiation
   9 ATP C10H12N5O13P3 + 3 GTP C10H12N5O14P3 + 2 UTP C9H11N2O15P3 + 2 CTP C9H12N3O14P3 → 15 Diphosphate + TU1G1R_628_Initiated  (cytosol)
   Genes: RNAP_sf_Enzyme_c

982. R_TU1G1R_628
   552 ATP C10H12N5O13P3 + 308 GTP C10H12N5O14P3 + 450 UTP C9H11N2O15P3 + 258 CTP C9H12N3O14P3 + TU1G1R_628_Initiated → 1568 Diphosphate + TU1G1R_628  (cytosol)
   Genes: Transcription_Complex_Enzyme_c

983. R_TU1G1R_632_Initiation
   7 ATP C10H12N5O13P3 + 2 GTP C10H12N5O14P3 + 5 UTP C9H11N2O15P3 + 2 CTP C9H12N3O14P3 → 15 Diphosphate + TU1G1R_632_Initiated  (cytosol)
   Genes: RNAP_sf_Enzyme_c

984. R_TU1G1R_632
   491 ATP C10H12N5O13P3 + 355 GTP C10H12N5O14P3 + 446 UTP C9H11N2O15P3 + 300 CTP C9H12N3O14P3 + TU1G1R_632_Initiated → 1592 Diphosphate + TU1G1R_632  (cytosol)
   Genes: Transcription_Complex_Enzyme_c

985. R_TU1G1R_646_Initiation
   5 ATP C10H12N5O13P3 + 4 GTP C10H12N5O14P3 + 5 UTP C9H11N2O15P3 + 2 CTP C9H12N3O14P3 → 15 Diphosphate + TU1G1R_646_Initiated  (cytosol)
   Genes: RNAP_sf_Enzyme_c

986. R_TU1G1R_646
   607 ATP C10H12N5O13P3 + 303 GTP C10H12N5O14P3 + 503 UTP C9H11N2O15P3 + 275 CTP C9H12N3O14P3 + TU1G1R_646_Initiated → 1688 Diphosphate + TU1G1R_646  (cytosol)
   Genes: Transcription_Complex_Enzyme_c

987. R_TU1G1R_666_Initiation
   7 ATP C10H12N5O13P3 + 3 GTP C10H12N5O14P3 + 6 UTP C9H11N2O15P3 → 15 Diphosphate + TU1G1R_666_Initiated  (cytosol)
   Genes: RNAP_sf_Enzyme_c

988. R_TU1G1R_666
   925 ATP C10H12N5O13P3 + 544 GTP C10H12N5O14P3 + 776 UTP C9H11N2O15P3 + 461 CTP C9H12N3O14P3 + TU1G1R_666_Initiated → 2706 Diphosphate + TU1G1R_666  (cytosol)
   Genes: Transcription_Complex_Enzyme_c

989. R_TU1G1R_670_Initiation
   8 ATP C10H12N5O13P3 + 2 GTP C10H12N5O14P3 + 5 UTP C9H11N2O15P3 + CTP C9H12N3O14P3 → 15 Diphosphate + TU1G1R_670_Initiated  (cytosol)
   Genes: RNAP_sf_Enzyme_c

990. R_TU1G1R_670
   702 ATP C10H12N5O13P3 + 353 GTP C10H12N5O14P3 + 550 UTP C9H11N2O15P3 + 267 CTP C9H12N3O14P3 + TU1G1R_670_Initiated → 1872 Diphosphate + TU1G1R_670  (cytosol)
   Genes: Transcription_Complex_Enzyme_c

991. R_TU1G1R_682_Initiation
   8 ATP C10H12N5O13P3 + 2 GTP C10H12N5O14P3 + 4 UTP C9H11N2O15P3 + 2 CTP C9H12N3O14P3 → 15 Diphosphate + TU1G1R_682_Initiated  (cytosol)
   Genes: RNAP_sf_Enzyme_c

992. R_TU1G1R_682
   259 ATP C10H12N5O13P3 + 205 GTP C10H12N5O14P3 + 271 UTP C9H11N2O15P3 + 182 CTP C9H12N3O14P3 + TU1G1R_682_Initiated → 917 Diphosphate + TU1G1R_682  (cytosol)
   Genes: Transcription_Complex_Enzyme_c

993. R_TU1G1R_684_Initiation
   ATP C10H12N5O13P3 + 2 GTP C10H12N5O14P3 + 11 UTP C9H11N2O15P3 + 2 CTP C9H12N3O14P3 → 15 Diphosphate + TU1G1R_684_Initiated  (cytosol)
   Genes: RNAP_sf_Enzyme_c

994. R_TU1G1R_684
   788 ATP C10H12N5O13P3 + 495 GTP C10H12N5O14P3 + 782 UTP C9H11N2O15P3 + 529 CTP C9H12N3O14P3 + TU1G1R_684_Initiated → 2594 Diphosphate + TU1G1R_684  (cytosol)
   Genes: Transcription_Complex_Enzyme_c

995. R_TU1G1R_692_Initiation
   10 ATP C10H12N5O13P3 + 2 GTP C10H12N5O14P3 + 4 UTP C9H11N2O15P3 → 15 Diphosphate + TU1G1R_692_Initiated  (cytosol)
   Genes: RNAP_sf_Enzyme_c

996. R_TU1G1R_692
   350 ATP C10H12N5O13P3 + 209 GTP C10H12N5O14P3 + 310 UTP C9H11N2O15P3 + 142 CTP C9H12N3O14P3 + TU1G1R_692_Initiated → 1011 Diphosphate + TU1G1R_692  (cytosol)
   Genes: Transcription_Complex_Enzyme_c

997. R_TU1G1R_694_Initiation
   8 ATP C10H12N5O13P3 + 3 GTP C10H12N5O14P3 + 5 UTP C9H11N2O15P3 → 15 Diphosphate + TU1G1R_694_Initiated  (cytosol)
   Genes: RNAP_sf_Enzyme_c

998. R_TU1G1R_694
   491 ATP C10H12N5O13P3 + 312 GTP C10H12N5O14P3 + 407 UTP C9H11N2O15P3 + 246 CTP C9H12N3O14P3 + TU1G1R_694_Initiated → 1456 Diphosphate + TU1G1R_694  (cytosol)
   Genes: Transcription_Complex_Enzyme_c

999. R_TU1G1R_696_Initiation
   4 ATP C10H12N5O13P3 + 4 GTP C10H12N5O14P3 + 7 UTP C9H11N2O15P3 + CTP C9H12N3O14P3 → 15 Diphosphate + TU1G1R_696_Initiated  (cytosol)
   Genes: RNAP_sf_Enzyme_c

1000. R_TU1G1R_696
   477 ATP C10H12N5O13P3 + 255 GTP C10H12N5O14P3 + 321 UTP C9H11N2O15P3 + 215 CTP C9H12N3O14P3 + TU1G1R_696_Initiated → 1268 Diphosphate + TU1G1R_696  (cytosol)
   Genes: Transcription_Complex_Enzyme_c

1001. R_TU1G1R_698_Initiation
   3 ATP C10H12N5O13P3 + 4 GTP C10H12N5O14P3 + 7 UTP C9H11N2O15P3 + 2 CTP C9H12N3O14P3 → 15 Diphosphate + TU1G1R_698_Initiated  (cytosol)
   Genes: RNAP_sf_Enzyme_c

1002. R_TU1G1R_698
   1702 ATP C10H12N5O13P3 + 1777 GTP C10H12N5O14P3 + 1494 UTP C9H11N2O15P3 + 1278 CTP C9H12N3O14P3 + TU1G1R_698_Initiated → 6251 Diphosphate + TU1G1R_698  (cytosol)
   Genes: Transcription_Complex_Enzyme_c

1003. R_TU1G1R_702_Initiation
   8 ATP C10H12N5O13P3 + 3 GTP C10H12N5O14P3 + 3 UTP C9H11N2O15P3 + 2 CTP C9H12N3O14P3 → 15 Diphosphate + TU1G1R_702_Initiated  (cytosol)
   Genes: RNAP_sf_Enzyme_c

1004. R_TU1G1R_702
   429 ATP C10H12N5O13P3 + 298 GTP C10H12N5O14P3 + 389 UTP C9H11N2O15P3 + 212 CTP C9H12N3O14P3 + TU1G1R_702_Initiated → 1328 Diphosphate + TU1G1R_702  (cytosol)
   Genes: Transcription_Complex_Enzyme_c

1005. R_TU1G1R_706_Initiation
   3 ATP C10H12N5O13P3 + 4 GTP C10H12N5O14P3 + 8 UTP C9H11N2O15P3 + CTP C9H12N3O14P3 → 15 Diphosphate + TU1G1R_706_Initiated  (cytosol)
   Genes: RNAP_sf_Enzyme_c

1006. R_TU1G1R_706
   318 ATP C10H12N5O13P3 + 292 GTP C10H12N5O14P3 + 429 UTP C9H11N2O15P3 + 217 CTP C9H12N3O14P3 + TU1G1R_706_Initiated → 1256 Diphosphate + TU1G1R_706  (cytosol)
   Genes: Transcription_Complex_Enzyme_c

1007. R_TU1G1R_712_Initiation
   5 ATP C10H12N5O13P3 + 2 GTP C10H12N5O14P3 + 7 UTP C9H11N2O15P3 + 2 CTP C9H12N3O14P3 → 15 Diphosphate + TU1G1R_712_Initiated  (cytosol)
   Genes: RNAP_sf_Enzyme_c

1008. R_TU1G1R_712
   745 ATP C10H12N5O13P3 + 483 GTP C10H12N5O14P3 + 618 UTP C9H11N2O15P3 + 385 CTP C9H12N3O14P3 + TU1G1R_712_Initiated → 2231 Diphosphate + TU1G1R_712  (cytosol)
   Genes: Transcription_Complex_Enzyme_c

1009. R_TU1G1R_714_Initiation
   9 ATP C10H12N5O13P3 + 3 GTP C10H12N5O14P3 + 2 UTP C9H11N2O15P3 + 2 CTP C9H12N3O14P3 → 15 Diphosphate + TU1G1R_714_Initiated  (cytosol)
   Genes: RNAP_sf_Enzyme_c

1010. R_TU1G1R_714
   857 ATP C10H12N5O13P3 + 557 GTP C10H12N5O14P3 + 710 UTP C9H11N2O15P3 + 405 CTP C9H12N3O14P3 + TU1G1R_714_Initiated → 2529 Diphosphate + TU1G1R_714  (cytosol)
   Genes: Transcription_Complex_Enzyme_c

1011. R_TU1G1R_716_Initiation
   8 ATP C10H12N5O13P3 + 4 GTP C10H12N5O14P3 + 3 UTP C9H11N2O15P3 + CTP C9H12N3O14P3 → 15 Diphosphate + TU1G1R_716_Initiated  (cytosol)
   Genes: RNAP_sf_Enzyme_c

1012. R_TU1G1R_716
   637 ATP C10H12N5O13P3 + 423 GTP C10H12N5O14P3 + 606 UTP C9H11N2O15P3 + 264 CTP C9H12N3O14P3 + TU1G1R_716_Initiated → 1930 Diphosphate + TU1G1R_716  (cytosol)
   Genes: Transcription_Complex_Enzyme_c

1013. R_TU1G1R_722_Initiation
   6 ATP C10H12N5O13P3 + 3 GTP C10H12N5O14P3 + 7 UTP C9H11N2O15P3 → 15 Diphosphate + TU1G1R_722_Initiated  (cytosol)
   Genes: RNAP_sf_Enzyme_c

1014. R_TU1G1R_722
   533 ATP C10H12N5O13P3 + 343 GTP C10H12N5O14P3 + 595 UTP C9H11N2O15P3 + 345 CTP C9H12N3O14P3 + TU1G1R_722_Initiated → 1816 Diphosphate + TU1G1R_722  (cytosol)
   Genes: Transcription_Complex_Enzyme_c

1015. R_TU1G1R_734_Initiation
   5 ATP C10H12N5O13P3 + 3 GTP C10H12N5O14P3 + 6 UTP C9H11N2O15P3 + 2 CTP C9H12N3O14P3 → 15 Diphosphate + TU1G1R_734_Initiated  (cytosol)
   Genes: RNAP_sf_Enzyme_c

1016. R_TU1G1R_734
   898 ATP C10H12N5O13P3 + 577 GTP C10H12N5O14P3 + 785 UTP C9H11N2O15P3 + 366 CTP C9H12N3O14P3 + TU1G1R_734_Initiated → 2626 Diphosphate + TU1G1R_734  (cytosol)
   Genes: Transcription_Complex_Enzyme_c

1017. R_TU1G1R_736_Initiation
   10 ATP C10H12N5O13P3 + 4 GTP C10H12N5O14P3 + 2 UTP C9H11N2O15P3 → 15 Diphosphate + TU1G1R_736_Initiated  (cytosol)
   Genes: RNAP_sf_Enzyme_c

1018. R_TU1G1R_736
   234 ATP C10H12N5O13P3 + 157 GTP C10H12N5O14P3 + 224 UTP C9H11N2O15P3 + 125 CTP C9H12N3O14P3 + TU1G1R_736_Initiated → 740 Diphosphate + TU1G1R_736  (cytosol)
   Genes: Transcription_Complex_Enzyme_c

1019. R_TU1G1R_742_Initiation
   6 ATP C10H12N5O13P3 + 3 GTP C10H12N5O14P3 + 7 UTP C9H11N2O15P3 → 15 Diphosphate + TU1G1R_742_Initiated  (cytosol)
   Genes: RNAP_sf_Enzyme_c

1020. R_TU1G1R_742
   390 ATP C10H12N5O13P3 + 262 GTP C10H12N5O14P3 + 357 UTP C9H11N2O15P3 + 223 CTP C9H12N3O14P3 + TU1G1R_742_Initiated → 1232 Diphosphate + TU1G1R_742  (cytosol)
   Genes: Transcription_Complex_Enzyme_c

1021. R_TU1G1R_744_Initiation
   9 ATP C10H12N5O13P3 + GTP C10H12N5O14P3 + 6 UTP C9H11N2O15P3 → 15 Diphosphate + TU1G1R_744_Initiated  (cytosol)
   Genes: RNAP_sf_Enzyme_c

1022. R_TU1G1R_744
   1214 ATP C10H12N5O13P3 + 817 GTP C10H12N5O14P3 + 1163 UTP C9H11N2O15P3 + 518 CTP C9H12N3O14P3 + TU1G1R_744_Initiated → 3712 Diphosphate + TU1G1R_744  (cytosol)
   Genes: Transcription_Complex_Enzyme_c

1023. R_TU1G1R_756_Initiation
   7 ATP C10H12N5O13P3 + GTP C10H12N5O14P3 + 7 UTP C9H11N2O15P3 + CTP C9H12N3O14P3 → 15 Diphosphate + TU1G1R_756_Initiated  (cytosol)
   Genes: RNAP_sf_Enzyme_c

1024. R_TU1G1R_756
   512 ATP C10H12N5O13P3 + 371 GTP C10H12N5O14P3 + 599 UTP C9H11N2O15P3 + 282 CTP C9H12N3O14P3 + TU1G1R_756_Initiated → 1764 Diphosphate + TU1G1R_756  (cytosol)
   Genes: Transcription_Complex_Enzyme_c

1025. R_TU1G1R_764_Initiation
   6 ATP C10H12N5O13P3 + GTP C10H12N5O14P3 + 8 UTP C9H11N2O15P3 + CTP C9H12N3O14P3 → 15 Diphosphate + TU1G1R_764_Initiated  (cytosol)
   Genes: RNAP_sf_Enzyme_c

1026. R_TU1G1R_764
   199 ATP C10H12N5O13P3 + 169 GTP C10H12N5O14P3 + 284 UTP C9H11N2O15P3 + 118 CTP C9H12N3O14P3 + TU1G1R_764_Initiated → 770 Diphosphate + TU1G1R_764  (cytosol)
   Genes: Transcription_Complex_Enzyme_c

1027. R_TU1G1R_768_Initiation
   7 ATP C10H12N5O13P3 + 3 GTP C10H12N5O14P3 + 2 UTP C9H11N2O15P3 + 4 CTP C9H12N3O14P3 → 15 Diphosphate + TU1G1R_768_Initiated  (cytosol)
   Genes: RNAP_sf_Enzyme_c

1028. R_TU1G1R_768
   443 ATP C10H12N5O13P3 + 288 GTP C10H12N5O14P3 + 402 UTP C9H11N2O15P3 + 270 CTP C9H12N3O14P3 + TU1G1R_768_Initiated → 1403 Diphosphate + TU1G1R_768  (cytosol)
   Genes: Transcription_Complex_Enzyme_c

1029. R_TU1G1R_772_Initiation
   4 ATP C10H12N5O13P3 + 5 GTP C10H12N5O14P3 + 4 UTP C9H11N2O15P3 + 3 CTP C9H12N3O14P3 → 15 Diphosphate + TU1G1R_772_Initiated  (cytosol)
   Genes: RNAP_sf_Enzyme_c

1030. R_TU1G1R_772
   534 ATP C10H12N5O13P3 + 412 GTP C10H12N5O14P3 + 715 UTP C9H11N2O15P3 + 339 CTP C9H12N3O14P3 + TU1G1R_772_Initiated → 2000 Diphosphate + TU1G1R_772  (cytosol)
   Genes: Transcription_Complex_Enzyme_c

1031. R_TU1G1R_776_Initiation
   11 ATP C10H12N5O13P3 + 2 GTP C10H12N5O14P3 + 3 UTP C9H11N2O15P3 → 15 Diphosphate + TU1G1R_776_Initiated  (cytosol)
   Genes: RNAP_sf_Enzyme_c

1032. R_TU1G1R_776
   276 ATP C10H12N5O13P3 + 205 GTP C10H12N5O14P3 + 266 UTP C9H11N2O15P3 + 122 CTP C9H12N3O14P3 + TU1G1R_776_Initiated → 869 Diphosphate + TU1G1R_776  (cytosol)
   Genes: Transcription_Complex_Enzyme_c

1033. R_TU1G1R_782_Initiation
   3 ATP C10H12N5O13P3 + 5 GTP C10H12N5O14P3 + 5 UTP C9H11N2O15P3 + 3 CTP C9H12N3O14P3 → 15 Diphosphate + TU1G1R_782_Initiated  (cytosol)
   Genes: RNAP_sf_Enzyme_c

1034. R_TU1G1R_782
   11 ATP C10H12N5O13P3 + 16 GTP C10H12N5O14P3 + 14 UTP C9H11N2O15P3 + 15 CTP C9H12N3O14P3 + TU1G1R_782_Initiated → 56 Diphosphate + TU1G1R_782  (cytosol)
   Genes: Transcription_Complex_Enzyme_c

1035. R_TU1G1R_798_Initiation
   3 ATP C10H12N5O13P3 + 4 GTP C10H12N5O14P3 + 5 UTP C9H11N2O15P3 + 4 CTP C9H12N3O14P3 → 15 Diphosphate + TU1G1R_798_Initiated  (cytosol)
   Genes: RNAP_sf_Enzyme_c

1036. R_TU1G1R_798
   14 ATP C10H12N5O13P3 + 17 GTP C10H12N5O14P3 + 16 UTP C9H11N2O15P3 + 13 CTP C9H12N3O14P3 + TU1G1R_798_Initiated → 60 Diphosphate + TU1G1R_798  (cytosol)
   Genes: Transcription_Complex_Enzyme_c

1037. R_TU1G1R_804_Initiation
   8 ATP C10H12N5O13P3 + 3 GTP C10H12N5O14P3 + 4 UTP C9H11N2O15P3 + CTP C9H12N3O14P3 → 15 Diphosphate + TU1G1R_804_Initiated  (cytosol)
   Genes: RNAP_sf_Enzyme_c

1038. R_TU1G1R_804
   151 ATP C10H12N5O13P3 + 113 GTP C10H12N5O14P3 + 143 UTP C9H11N2O15P3 + 90 CTP C9H12N3O14P3 + TU1G1R_804_Initiated → 497 Diphosphate + TU1G1R_804  (cytosol)
   Genes: Transcription_Complex_Enzyme_c

1039. R_TU1G1R_806_Initiation
   6 ATP C10H12N5O13P3 + 2 GTP C10H12N5O14P3 + 5 UTP C9H11N2O15P3 + 3 CTP C9H12N3O14P3 → 15 Diphosphate + TU1G1R_806_Initiated  (cytosol)
   Genes: RNAP_sf_Enzyme_c

1040. R_TU1G1R_806
   217 ATP C10H12N5O13P3 + 123 GTP C10H12N5O14P3 + 133 UTP C9H11N2O15P3 + 78 CTP C9H12N3O14P3 + TU1G1R_806_Initiated → 551 Diphosphate + TU1G1R_806  (cytosol)
   Genes: Transcription_Complex_Enzyme_c

1041. R_TU1G1R_810_Initiation
   8 ATP C10H12N5O13P3 + 2 GTP C10H12N5O14P3 + 3 UTP C9H11N2O15P3 + 3 CTP C9H12N3O14P3 → 15 Diphosphate + TU1G1R_810_Initiated  (cytosol)
   Genes: RNAP_sf_Enzyme_c

1042. R_TU1G1R_810
   165 ATP C10H12N5O13P3 + 95 GTP C10H12N5O14P3 + 128 UTP C9H11N2O15P3 + 67 CTP C9H12N3O14P3 + TU1G1R_810_Initiated → 455 Diphosphate + TU1G1R_810  (cytosol)
   Genes: Transcription_Complex_Enzyme_c

1043. R_TU1G1R_818_Initiation
   8 ATP C10H12N5O13P3 + 4 GTP C10H12N5O14P3 + 2 UTP C9H11N2O15P3 + 2 CTP C9H12N3O14P3 → 15 Diphosphate + TU1G1R_818_Initiated  (cytosol)
   Genes: RNAP_sf_Enzyme_c

1044. R_TU1G1R_818
   948 ATP C10H12N5O13P3 + 612 GTP C10H12N5O14P3 + 828 UTP C9H11N2O15P3 + 492 CTP C9H12N3O14P3 + TU1G1R_818_Initiated → 2880 Diphosphate + TU1G1R_818  (cytosol)
   Genes: Transcription_Complex_Enzyme_c

1045. R_TU1G1R_822_Initiation
   5 ATP C10H12N5O13P3 + 2 GTP C10H12N5O14P3 + 7 UTP C9H11N2O15P3 + 2 CTP C9H12N3O14P3 → 15 Diphosphate + TU1G1R_822_Initiated  (cytosol)
   Genes: RNAP_sf_Enzyme_c

1046. R_TU1G1R_822
   389 ATP C10H12N5O13P3 + 273 GTP C10H12N5O14P3 + 346 UTP C9H11N2O15P3 + 278 CTP C9H12N3O14P3 + TU1G1R_822_Initiated → 1286 Diphosphate + TU1G1R_822  (cytosol)
   Genes: Transcription_Complex_Enzyme_c

1047. R_TU1G1R_82_Initiation
   7 ATP C10H12N5O13P3 + GTP C10H12N5O14P3 + 7 UTP C9H11N2O15P3 + CTP C9H12N3O14P3 → 15 Diphosphate + TU1G1R_82_Initiated  (cytosol)
   Genes: RNAP_sf_Enzyme_c

1048. R_TU1G1R_82
   463 ATP C10H12N5O13P3 + 275 GTP C10H12N5O14P3 + 534 UTP C9H11N2O15P3 + 335 CTP C9H12N3O14P3 + TU1G1R_82_Initiated → 1607 Diphosphate + TU1G1R_82  (cytosol)
   Genes: Transcription_Complex_Enzyme_c

1049. R_TU1G1R_840_Initiation
   6 ATP C10H12N5O13P3 + 2 GTP C10H12N5O14P3 + 6 UTP C9H11N2O15P3 + 2 CTP C9H12N3O14P3 → 15 Diphosphate + TU1G1R_840_Initiated  (cytosol)
   Genes: RNAP_sf_Enzyme_c

1050. R_TU1G1R_840
   264 ATP C10H12N5O13P3 + 156 GTP C10H12N5O14P3 + 290 UTP C9H11N2O15P3 + 138 CTP C9H12N3O14P3 + TU1G1R_840_Initiated → 848 Diphosphate + TU1G1R_840  (cytosol)
   Genes: Transcription_Complex_Enzyme_c

1051. R_TU1G1R_842_Initiation
   8 ATP C10H12N5O13P3 + 3 GTP C10H12N5O14P3 + 3 UTP C9H11N2O15P3 + 2 CTP C9H12N3O14P3 → 15 Diphosphate + TU1G1R_842_Initiated  (cytosol)
   Genes: RNAP_sf_Enzyme_c

1052. R_TU1G1R_842
   748 ATP C10H12N5O13P3 + 457 GTP C10H12N5O14P3 + 703 UTP C9H11N2O15P3 + 440 CTP C9H12N3O14P3 + TU1G1R_842_Initiated → 2348 Diphosphate + TU1G1R_842  (cytosol)
   Genes: Transcription_Complex_Enzyme_c

1053. R_TU1G1R_844_Initiation
   7 ATP C10H12N5O13P3 + 4 GTP C10H12N5O14P3 + 5 UTP C9H11N2O15P3 → 15 Diphosphate + TU1G1R_844_Initiated  (cytosol)
   Genes: RNAP_sf_Enzyme_c

1054. R_TU1G1R_844
   625 ATP C10H12N5O13P3 + 416 GTP C10H12N5O14P3 + 656 UTP C9H11N2O15P3 + 310 CTP C9H12N3O14P3 + TU1G1R_844_Initiated → 2007 Diphosphate + TU1G1R_844  (cytosol)
   Genes: Transcription_Complex_Enzyme_c

1055. R_TU1G1R_848_Initiation
   8 ATP C10H12N5O13P3 + 2 GTP C10H12N5O14P3 + 3 UTP C9H11N2O15P3 + 3 CTP C9H12N3O14P3 → 15 Diphosphate + TU1G1R_848_Initiated  (cytosol)
   Genes: RNAP_sf_Enzyme_c

1056. R_TU1G1R_848
   1068 ATP C10H12N5O13P3 + 702 GTP C10H12N5O14P3 + 985 UTP C9H11N2O15P3 + 643 CTP C9H12N3O14P3 + TU1G1R_848_Initiated → 3398 Diphosphate + TU1G1R_848  (cytosol)
   Genes: Transcription_Complex_Enzyme_c

1057. R_TU1G1R_850_Initiation
   8 ATP C10H12N5O13P3 + 2 GTP C10H12N5O14P3 + 6 UTP C9H11N2O15P3 → 15 Diphosphate + TU1G1R_850_Initiated  (cytosol)
   Genes: RNAP_sf_Enzyme_c

1058. R_TU1G1R_850
   1780 ATP C10H12N5O13P3 + 1021 GTP C10H12N5O14P3 + 1576 UTP C9H11N2O15P3 + 734 CTP C9H12N3O14P3 + TU1G1R_850_Initiated → 5111 Diphosphate + TU1G1R_850  (cytosol)
   Genes: Transcription_Complex_Enzyme_c

1059. R_TU1G1R_856_Initiation
   7 ATP C10H12N5O13P3 + GTP C10H12N5O14P3 + 6 UTP C9H11N2O15P3 + 2 CTP C9H12N3O14P3 → 15 Diphosphate + TU1G1R_856_Initiated  (cytosol)
   Genes: RNAP_sf_Enzyme_c

1060. R_TU1G1R_856
   925 ATP C10H12N5O13P3 + 592 GTP C10H12N5O14P3 + 843 UTP C9H11N2O15P3 + 381 CTP C9H12N3O14P3 + TU1G1R_856_Initiated → 2741 Diphosphate + TU1G1R_856  (cytosol)
   Genes: Transcription_Complex_Enzyme_c

1061. R_TU1G1R_862_Initiation
   8 ATP C10H12N5O13P3 + 5 GTP C10H12N5O14P3 + 2 UTP C9H11N2O15P3 + CTP C9H12N3O14P3 → 15 Diphosphate + TU1G1R_862_Initiated  (cytosol)
   Genes: RNAP_sf_Enzyme_c

1062. R_TU1G1R_862
   356 ATP C10H12N5O13P3 + 214 GTP C10H12N5O14P3 + 494 UTP C9H11N2O15P3 + 270 CTP C9H12N3O14P3 + TU1G1R_862_Initiated → 1334 Diphosphate + TU1G1R_862  (cytosol)
   Genes: Transcription_Complex_Enzyme_c

1063. R_TU1G1R_874_Initiation
   6 ATP C10H12N5O13P3 + 2 GTP C10H12N5O14P3 + 6 UTP C9H11N2O15P3 + 2 CTP C9H12N3O14P3 → 15 Diphosphate + TU1G1R_874_Initiated  (cytosol)
   Genes: RNAP_sf_Enzyme_c

1064. R_TU1G1R_874
   319 ATP C10H12N5O13P3 + 158 GTP C10H12N5O14P3 + 316 UTP C9H11N2O15P3 + 142 CTP C9H12N3O14P3 + TU1G1R_874_Initiated → 935 Diphosphate + TU1G1R_874  (cytosol)
   Genes: Transcription_Complex_Enzyme_c

1065. R_TU1G1R_882_Initiation
   7 ATP C10H12N5O13P3 + 2 GTP C10H12N5O14P3 + 4 UTP C9H11N2O15P3 + 3 CTP C9H12N3O14P3 → 15 Diphosphate + TU1G1R_882_Initiated  (cytosol)
   Genes: RNAP_sf_Enzyme_c

1066. R_TU1G1R_882
   314 ATP C10H12N5O13P3 + 247 GTP C10H12N5O14P3 + 412 UTP C9H11N2O15P3 + 253 CTP C9H12N3O14P3 + TU1G1R_882_Initiated → 1226 Diphosphate + TU1G1R_882  (cytosol)
   Genes: Transcription_Complex_Enzyme_c

1067. R_TU1G1R_88_Initiation
   2 ATP C10H12N5O13P3 + 6 GTP C10H12N5O14P3 + 3 UTP C9H11N2O15P3 + 5 CTP C9H12N3O14P3 → 15 Diphosphate + TU1G1R_88_Initiated  (cytosol)
   Genes: RNAP_sf_Enzyme_c

1068. R_TU1G1R_88
   12 ATP C10H12N5O13P3 + 17 GTP C10H12N5O14P3 + 13 UTP C9H11N2O15P3 + 15 CTP C9H12N3O14P3 + TU1G1R_88_Initiated → 57 Diphosphate + TU1G1R_88  (cytosol)
   Genes: Transcription_Complex_Enzyme_c

1069. R_TU1G1R_90_Initiation
   8 ATP C10H12N5O13P3 + 2 GTP C10H12N5O14P3 + 6 UTP C9H11N2O15P3 → 15 Diphosphate + TU1G1R_90_Initiated  (cytosol)
   Genes: RNAP_sf_Enzyme_c

1070. R_TU1G1R_90
   334 ATP C10H12N5O13P3 + 256 GTP C10H12N5O14P3 + 380 UTP C9H11N2O15P3 + 190 CTP C9H12N3O14P3 + TU1G1R_90_Initiated → 1160 Diphosphate + TU1G1R_90  (cytosol)
   Genes: Transcription_Complex_Enzyme_c

1071. R_TU1G1R_912_Initiation
   9 ATP C10H12N5O13P3 + 2 GTP C10H12N5O14P3 + 2 UTP C9H11N2O15P3 + 3 CTP C9H12N3O14P3 → 15 Diphosphate + TU1G1R_912_Initiated  (cytosol)
   Genes: RNAP_sf_Enzyme_c

1072. R_TU1G1R_912
   563 ATP C10H12N5O13P3 + 402 GTP C10H12N5O14P3 + 533 UTP C9H11N2O15P3 + 349 CTP C9H12N3O14P3 + TU1G1R_912_Initiated → 1847 Diphosphate + TU1G1R_912  (cytosol)
   Genes: Transcription_Complex_Enzyme_c

1073. R_TU1G1R_920_Initiation
   9 ATP C10H12N5O13P3 + 4 GTP C10H12N5O14P3 + 3 UTP C9H11N2O15P3 → 15 Diphosphate + TU1G1R_920_Initiated  (cytosol)
   Genes: RNAP_sf_Enzyme_c

1074. R_TU1G1R_920
   1170 ATP C10H12N5O13P3 + 788 GTP C10H12N5O14P3 + 1221 UTP C9H11N2O15P3 + 612 CTP C9H12N3O14P3 + TU1G1R_920_Initiated → 3791 Diphosphate + TU1G1R_920  (cytosol)
   Genes: Transcription_Complex_Enzyme_c

1075. R_TU1G1R_922_Initiation
   10 ATP C10H12N5O13P3 + 2 GTP C10H12N5O14P3 + 3 UTP C9H11N2O15P3 + CTP C9H12N3O14P3 → 15 Diphosphate + TU1G1R_922_Initiated  (cytosol)
   Genes: RNAP_sf_Enzyme_c

1076. R_TU1G1R_922
   604 ATP C10H12N5O13P3 + 359 GTP C10H12N5O14P3 + 521 UTP C9H11N2O15P3 + 303 CTP C9H12N3O14P3 + TU1G1R_922_Initiated → 1787 Diphosphate + TU1G1R_922  (cytosol)
   Genes: Transcription_Complex_Enzyme_c

1077. R_TU1G1R_948_Initiation
   7 ATP C10H12N5O13P3 + 2 GTP C10H12N5O14P3 + 6 UTP C9H11N2O15P3 + CTP C9H12N3O14P3 → 15 Diphosphate + TU1G1R_948_Initiated  (cytosol)
   Genes: RNAP_sf_Enzyme_c

1078. R_TU1G1R_948
   371 ATP C10H12N5O13P3 + 266 GTP C10H12N5O14P3 + 394 UTP C9H11N2O15P3 + 225 CTP C9H12N3O14P3 + TU1G1R_948_Initiated → 1256 Diphosphate + TU1G1R_948  (cytosol)
   Genes: Transcription_Complex_Enzyme_c

1079. R_TU1G1R_954_Initiation
   4 ATP C10H12N5O13P3 + 5 GTP C10H12N5O14P3 + 6 UTP C9H11N2O15P3 + CTP C9H12N3O14P3 → 15 Diphosphate + TU1G1R_954_Initiated  (cytosol)
   Genes: RNAP_sf_Enzyme_c

1080. R_TU1G1R_954
   719 ATP C10H12N5O13P3 + 595 GTP C10H12N5O14P3 + 876 UTP C9H11N2O15P3 + 617 CTP C9H12N3O14P3 + TU1G1R_954_Initiated → 2807 Diphosphate + TU1G1R_954  (cytosol)
   Genes: Transcription_Complex_Enzyme_c

1081. R_TU1G1R_960_Initiation
   10 ATP C10H12N5O13P3 + 2 GTP C10H12N5O14P3 + 3 UTP C9H11N2O15P3 + CTP C9H12N3O14P3 → 15 Diphosphate + TU1G1R_960_Initiated  (cytosol)
   Genes: RNAP_sf_Enzyme_c

1082. R_TU1G1R_960
   225 ATP C10H12N5O13P3 + 138 GTP C10H12N5O14P3 + 188 UTP C9H11N2O15P3 + 96 CTP C9H12N3O14P3 + TU1G1R_960_Initiated → 647 Diphosphate + TU1G1R_960  (cytosol)
   Genes: Transcription_Complex_Enzyme_c

1083. R_TU1G1R_966_Initiation
   11 ATP C10H12N5O13P3 + 2 GTP C10H12N5O14P3 + 2 UTP C9H11N2O15P3 + CTP C9H12N3O14P3 → 15 Diphosphate + TU1G1R_966_Initiated  (cytosol)
   Genes: RNAP_sf_Enzyme_c

1084. R_TU1G1R_966
   626 ATP C10H12N5O13P3 + 372 GTP C10H12N5O14P3 + 774 UTP C9H11N2O15P3 + 467 CTP C9H12N3O14P3 + TU1G1R_966_Initiated → 2239 Diphosphate + TU1G1R_966  (cytosol)
   Genes: Transcription_Complex_Enzyme_c

1085. R_TU1G1R_968_Initiation
   9 ATP C10H12N5O13P3 + 3 GTP C10H12N5O14P3 + 3 UTP C9H11N2O15P3 + CTP C9H12N3O14P3 → 15 Diphosphate + TU1G1R_968_Initiated  (cytosol)
   Genes: RNAP_sf_Enzyme_c

1086. R_TU1G1R_968
   419 ATP C10H12N5O13P3 + 201 GTP C10H12N5O14P3 + 338 UTP C9H11N2O15P3 + 256 CTP C9H12N3O14P3 + TU1G1R_968_Initiated → 1214 Diphosphate + TU1G1R_968  (cytosol)
   Genes: Transcription_Complex_Enzyme_c

1087. R_TU1G1R_974_Initiation
   9 ATP C10H12N5O13P3 + 3 GTP C10H12N5O14P3 + 4 UTP C9H11N2O15P3 → 15 Diphosphate + TU1G1R_974_Initiated  (cytosol)
   Genes: RNAP_sf_Enzyme_c

1088. R_TU1G1R_974
   1198 ATP C10H12N5O13P3 + 847 GTP C10H12N5O14P3 + 1120 UTP C9H11N2O15P3 + 611 CTP C9H12N3O14P3 + TU1G1R_974_Initiated → 3776 Diphosphate + TU1G1R_974  (cytosol)
   Genes: Transcription_Complex_Enzyme_c

1089. R_TU1G1R_976_Initiation
   13 ATP C10H12N5O13P3 + GTP C10H12N5O14P3 + UTP C9H11N2O15P3 + CTP C9H12N3O14P3 → 15 Diphosphate + TU1G1R_976_Initiated  (cytosol)
   Genes: RNAP_sf_Enzyme_c

1090. R_TU1G1R_976
   1292 ATP C10H12N5O13P3 + 805 GTP C10H12N5O14P3 + 1158 UTP C9H11N2O15P3 + 633 CTP C9H12N3O14P3 + TU1G1R_976_Initiated → 3888 Diphosphate + TU1G1R_976  (cytosol)
   Genes: Transcription_Complex_Enzyme_c

1091. R_TU1G1R_984_Initiation
   6 ATP C10H12N5O13P3 + 3 GTP C10H12N5O14P3 + 6 UTP C9H11N2O15P3 + CTP C9H12N3O14P3 → 15 Diphosphate + TU1G1R_984_Initiated  (cytosol)
   Genes: RNAP_sf_Enzyme_c

1092. R_TU1G1R_984
   556 ATP C10H12N5O13P3 + 326 GTP C10H12N5O14P3 + 523 UTP C9H11N2O15P3 + 322 CTP C9H12N3O14P3 + TU1G1R_984_Initiated → 1727 Diphosphate + TU1G1R_984  (cytosol)
   Genes: Transcription_Complex_Enzyme_c

1093. R_TU1G1R_98_Initiation
   7 ATP C10H12N5O13P3 + 2 GTP C10H12N5O14P3 + 4 UTP C9H11N2O15P3 + 3 CTP C9H12N3O14P3 → 15 Diphosphate + TU1G1R_98_Initiated  (cytosol)
   Genes: RNAP_sf_Enzyme_c

1094. R_TU1G1R_98
   1588 ATP C10H12N5O13P3 + 1140 GTP C10H12N5O14P3 + 1557 UTP C9H11N2O15P3 + 1029 CTP C9H12N3O14P3 + TU1G1R_98_Initiated → 5314 Diphosphate + TU1G1R_98  (cytosol)
   Genes: Transcription_Complex_Enzyme_c

1095. R_TU1G1R_992_Initiation
   8 ATP C10H12N5O13P3 + 3 GTP C10H12N5O14P3 + 3 UTP C9H11N2O15P3 + 2 CTP C9H12N3O14P3 → 15 Diphosphate + TU1G1R_992_Initiated  (cytosol)
   Genes: RNAP_sf_Enzyme_c

1096. R_TU1G1R_992
   557 ATP C10H12N5O13P3 + 313 GTP C10H12N5O14P3 + 508 UTP C9H11N2O15P3 + 217 CTP C9H12N3O14P3 + TU1G1R_992_Initiated → 1595 Diphosphate + TU1G1R_992  (cytosol)
   Genes: Transcription_Complex_Enzyme_c

1097. R_TU1G1R_996_Initiation
   10 ATP C10H12N5O13P3 + 2 GTP C10H12N5O14P3 + 4 UTP C9H11N2O15P3 → 15 Diphosphate + TU1G1R_996_Initiated  (cytosol)
   Genes: RNAP_sf_Enzyme_c

1098. R_TU1G1R_996
   384 ATP C10H12N5O13P3 + 327 GTP C10H12N5O14P3 + 569 UTP C9H11N2O15P3 + 243 CTP C9H12N3O14P3 + TU1G1R_996_Initiated → 1523 Diphosphate + TU1G1R_996  (cytosol)
   Genes: Transcription_Complex_Enzyme_c

1099. R_TU1G1R_998_Initiation
   4 ATP C10H12N5O13P3 + 3 GTP C10H12N5O14P3 + 7 UTP C9H11N2O15P3 + 2 CTP C9H12N3O14P3 → 15 Diphosphate + TU1G1R_998_Initiated  (cytosol)
   Genes: RNAP_sf_Enzyme_c

1100. R_TU1G1R_998
   12 ATP C10H12N5O13P3 + 16 GTP C10H12N5O14P3 + 14 UTP C9H11N2O15P3 + 15 CTP C9H12N3O14P3 + TU1G1R_998_Initiated → 57 Diphosphate + TU1G1R_998  (cytosol)
   Genes: Transcription_Complex_Enzyme_c

1101. R_TUdummy_1_Initiation
   ATP C10H12N5O13P3 + 6 GTP C10H12N5O14P3 + 5 UTP C9H11N2O15P3 + 4 CTP C9H12N3O14P3 → 15 Diphosphate + TUdummy_1_Initiated  (cytosol)
   Genes: RNAP_sf_Enzyme_c